Cardiolipin Biosynthesis CL(a-13:0/i-15:0/23:0/a-25:0) (PW595492)

Organism: Bos taurus
Category: Metabolic
Propagated by homology from PW406532

Summary:
Cardiolipin (CL) is an important component of the inner mitochondrial membrane where it constitutes about 20% of the total lipid composition. It is essential for the optimal function of numerous enzymes that are involved in mitochondrial energy metabolism (Wikipedia). Cardiolipin biosynthesis occurs mainly in the mitochondria, but there also exists an alternative synthesis route for CDP-diacylglycerol that takes place in the endoplasmic reticulum. This second route may supplement this pathway. All membrane-localized enzymes are coloured dark green in the image. First, dihydroxyacetone phosphate (or glycerone phosphate) from glycolysis is used by the cytosolic enzyme glycerol-3-phosphate dehydrogenase [NAD(+)] to synthesize sn-glycerol 3-phosphate. Second, the mitochondrial outer membrane enzyme glycerol-3-phosphate acyltransferase esterifies an acyl-group to the sn-1 position of sn-glycerol 3-phosphate to form 1-acyl-sn-glycerol 3-phosphate (lysophosphatidic acid or LPA). Third, the enzyme 1-acyl-sn-glycerol-3-phosphate acyltransferase converts LPA into phosphatidic acid (PA or 1,2-diacyl-sn-glycerol 3-phosphate) by esterifying an acyl-group to the sn-2 position of the glycerol backbone. PA is then transferred to the inner mitochondrial membrane to continue cardiolipin synthesis. Fourth, magnesium-dependent phosphatidate cytidylyltransferase catalyzes the conversion of PA into CDP-diacylglycerol. Fifth, CDP-diacylglycerol--glycerol-3-phosphate 3-phosphatidyltransferase synthesizes phosphatidylglycerophosphate (PGP). Sixth, phosphatidylglycerophosphatase and protein-tyrosine phosphatase dephosphorylates PGP to form phosphatidylglycerol (PG). Last, cardiolipin synthase catalyzes the synthesis of cardiolipin by transferring a phosphatidyl group from a second CDP-diacylglycerol to PG. It requires a divalent metal cation cofactor.

Reactions among these elements:
1. Dihydroxyacetone phosphate + NADH => Glycerol 3-phosphate + NAD; enzyme: Glycerol-3-phosphate dehydrogenase [NAD(+)], cytoplasmic (GPD1)
2. Anteisotridecanoyl-CoA + Glycerol 3-phosphate => Coenzyme A + LysoPA(a-13:0/0:0); enzyme: Glycerol-3-phosphate acyltransferase
3. LysoPA(a-13:0/0:0) + Isopentadecanoyl-CoA => PA(a-13:0/i-15:0) + Coenzyme A; enzyme: 1-Acyl-sn-glycerol-3-phosphate acyltransferase epsilon
4. Cytidine triphosphate + PA(a-13:0/i-15:0) => Pyrophosphate + CDP-DG(a-13:0/i-15:0); enzyme: Phosphatidate cytidylyltransferase 2
5. CDP-DG(a-13:0/i-15:0) + Glycerol 3-phosphate => PGP(a-13:0/i-15:0) + Cytidine monophosphate; enzyme: CDP-diacylglycerol--glycerol-3-phosphate 3-phosphatidyltransferase, mitochondrial

Proteins:
Glycerol-3-phosphate dehydrogenase [NAD(+)], cytoplasmic (GPD1, Q5EA88); Glycerol-3-phosphate dehydrogenase [NAD(+)], cytoplasmic (GPD1, Q2HJE6); Phosphatidate cytidylyltransferase 2 (CDS2, A0JNC1); CDP-diacylglycerol--glycerol-3-phosphate 3-phosphatidyltransferase, mitochondrial (PGS1, Q2KJ28); Glycerol-3-phosphate acyltransferase; 1-Acyl-sn-glycerol-3-phosphate acyltransferase epsilon; Phosphatidylglycerophosphatase and protein-tyrosine phosphatase 1; Cardiolipin synthase

Genes in the diagram:
GPAM, AGPAT4, PTPMT1, CRLS1

Metabolites:
Anteisotridecanoyl-CoA; CDP-DG(a-13:0/i-15:0); Coenzyme A; Cytidine monophosphate; Cytidine triphosphate; Dihydroxyacetone phosphate; Glycerol 3-phosphate; Hydrogen Ion; Isopentadecanoyl-CoA; LysoPA(a-13:0/0:0); NAD; NADH; PA(a-13:0/i-15:0); PG(16:0/16:0); PGP(a-13:0/i-15:0); Phosphate; Pyrophosphate; Water